Path2Models BMID000000140662: Naphthalene degradation
Organism: Clostridium botulinum (strain Langeland / NCTC 10281 / Type F)
3 reactions and 2 genes.
The model assigns no subsystems; reactions are grouped by the KEGG pathway of their KEGG reaction, so a group may be only a fragment of its pathway. Arrows are two-way because the pipeline did not curate directions.

- H(+) + NADH(2-) + 1-naphthaldehyde <-> (1-naphthyl)methanol + NAD(+) in the intracellular. 1-hydroxymethylnaphthalene:NAD+ oxidoreductase (EC 1.1.1.1), encoded by CLI_0416. KEGG R06917.
- H(+) + NADH(2-) + 2-naphthaldehyde <-> (2-naphthyl)methanol + NAD(+) in the intracellular. (2-naphthyl)methanol:NAD+ oxidoreductase (EC 1.1.1.1, 1.1.1.90), encoded by CLI_0416. KEGG R06927.
- 2-hydroxychromene-2-carboxylate <-> (3E)-4-(2-hydroxyphenyl)-2-oxobut-3-enoate in the intracellular. 2-hydroxy-2H-chromene-2-carboxylate---(3E)-4-(2-hydroxyphenyl)-2-oxobut-3-enoate isomerase (EC 5.99.1.4), encoded by MetaCyc_GJIE_339_MONOMER. KEGG R05137.

Genes: CLI_0416, MetaCyc_GJIE_339_MONOMER